Histidine metabolism in an organism or community that the file does not name
Subsystem of Recon 2.2 (macsbio/efmviz), a genome-scale metabolic model of an organism or community that the file does not name. It holds 20 reactions and 23 genes.

- L-histidine => trans-urocanate in the cytoplasm. histidase (EC 4.3.1.3), encoded by HGNC:4806.
- trans-urocanate => 5-(2-carboxylatoethyl)-4-oxo-4,5-dihydro-1H-imidazol-5-ide in the cytoplasm. Urocanase (EC 4.2.1.49), encoded by HGNC:26444.
- 5-(2-carboxylatoethyl)-4-oxo-4,5-dihydro-1H-imidazol-5-ide => N-formimidoyl-L-glutamate(2-) in the cytoplasm. Imidazolonepropionase (EC 3.5.2, 3.5.2.7), encoded by HGNC:28577.
- N-formimidoyl-L-glutamate(2-) + (6S)-5,6,7,8-tetrahydrofolate(2-) => 5-formimidoyltetrahydrofolate(2-) + L-glutamate(1-) in the cytoplasm. Glutamate formimidoyltransferase (EC 2.1.2.5), encoded by HGNC:3974.
- glutathionate(1-) + trans-urocanate => S-[2-carboxy-1-(1H-imidazol-4-yl)ethyl]glutathione in the cytoplasm. RE3631, no gene assigned.
- S-[2-carboxy-1-(1H-imidazol-4-yl)ethyl]glutathione => glutathionate(1-) + trans-urocanate in the cytoplasm. RE3631, no gene assigned.
- L-histidine => histaminium in the cytoplasm. histidine decarboxylase (EC 4.1.1.28), encoded by HGNC:2719 or HGNC:4855.
- histaminium => imidazole-4-acetaldehyde in the cytoplasm. Histaminase (EC 1.4.3.6), encoded by HGNC:549 or HGNC:80.
- imidazole-4-acetaldehyde => imidazol-4-ylacetate in the cytoplasm. Imidazole acetaldeyde dehydrogenase (EC 1.2.1.3), encoded by HGNC:15472 or HGNC:402 or HGNC:403 or HGNC:412 or HGNC:877. NOTES: SAB 2 H's on RHS are there to balance--not certain. enzymatic assay shows substrate used by aldehyde dehydrogenase in human liver
- S-adenosyl-L-methionine + histaminium => S-adenosyl-L-homocysteine + N(tele)-methylhistaminium in the cytoplasm. S-Adenosyl-L-methionine:histamine N-tele-methyltransferase (EC 2.1.1.8), encoded by HGNC:5028. NOTES: SAB R02155
- N(tele)-methylhistaminium => 1-methylimidazole-4-acetaldehyde in the cytoplasm. N-Methylhistamine:oxygen oxidoreductase (deaminating) (EC 1.4.3.4), encoded by HGNC:549 or HGNC:550 or HGNC:80.
- 1-methylimidazole-4-acetaldehyde => 1-methyl-4-imidazoleacetic acid in the cytoplasm. 3-Methylimidazole acetaldehyde:NAD+ oxidoreductase (EC 1.2.1.5), encoded by HGNC:405 or HGNC:409 or HGNC:410 or HGNC:411 or HGNC:6834. NOTES: SAB added 2 h to balance--not certain
- imidazole-4-acetaldehyde => imidazol-4-ylacetate in the mitochondrion. Imidazole acetaldeyde dehydrogenase (mito) (EC 1.5.1.12), encoded by HGNC:404 or HGNC:406 or HGNC:407. NOTES: SAB 2 H's on RHS are there to balance--not certain. enzymatic assay shows substrate used by aldehyde dehydrogenase in human liver
- acetyl-CoA(4-) + carnosine => acetylcarnosine in the cytoplasm. RE2081 (EC 2.3.1.88), no gene assigned.
- acetylcarnosine => acetyl-CoA(4-) + carnosine in the cytoplasm. RE2081 (EC 2.3.1.88), no gene assigned.
- S-[2-carboxy-1-(1 H-imidazol-4-yl)ethyl]-L-cysteine + acetyl-CoA(4-) => N-acetyl-S-[2-carboxy-1-(1 H-imidazol-4-yl)ethyl]-L-cysteine in the cytoplasm. RE3629, no gene assigned.
- N-acetyl-S-[2-carboxy-1-(1 H-imidazol-4-yl)ethyl]-L-cysteine => S-[2-carboxy-1-(1 H-imidazol-4-yl)ethyl]-L-cysteine + acetate in the cytoplasm. RE3630, no gene assigned.
- S-[2-carboxy-1-(1 H-imidazol-4-yl)ethyl]-L-cysteine => S-[2-carboxy-1-(1H-imidazol-4-yl)ethyl]-3-thiolactate in the cytoplasm. RE3633, no gene assigned.
- S-[2-carboxy-1-(1H-imidazol-4-yl)ethyl]-3-thiolactate => S-[2-carboxy-1-(1 H-imidazol-4-yl)ethyl]-L-cysteine in the cytoplasm. RE3633, no gene assigned.
- S-[2-carboxy-1-(1 H-imidazol-4-yl)ethyl]-L-cysteine + acetate => N-acetyl-S-[2-carboxy-1-(1 H-imidazol-4-yl)ethyl]-L-cysteine in the cytoplasm. RE3630, no gene assigned.

Genes: HGNC:3974, HGNC:4806, HGNC:2719, HGNC:4855, HGNC:549, HGNC:80, HGNC:15472, HGNC:402, HGNC:403, HGNC:412, HGNC:877, HGNC:404, HGNC:406, HGNC:407, HGNC:28577, HGNC:405, HGNC:409, HGNC:410, HGNC:411, HGNC:6834, HGNC:550, HGNC:5028, HGNC:26444